Cell Envelope Biosynthesis in Streptomyces coelicolor A3(2) (part 1 of 2)
Subsystem of Sco4, a genome-scale metabolic model of Streptomyces coelicolor A3(2). It holds 247 reactions and 64 genes.

1. 3-oxoacyl-[acyl-carrier-protein] reductase (n-C4:0) (3OAR40), EC 1.1.1.100
   NADPH + H+ + Acetoacetyl-ACP <=> NADP+ + (3R)-3-Hydroxyacyl-[acyl-carrier protein]  (cytoplasm)
   Genes: SCO1815 or SCO1345 or SCO1346 or SCO4501 or SCO1831 or SCO4681 or SCO0330

2. 3-hydroxyacyl-[acyl-carrier-protein] dehydratase (n-C4:0) (3HAD40), EC 4.2.1.58
   (3R)-3-Hydroxyacyl-[acyl-carrier protein] => H2O + But-2-enoyl-[acyl-carrier protein]  (cytoplasm)

3. enoyl-[acyl-carrier-protein] reductase (NADH) (n-C4:0) (EAR40x), EC 1.3.1.9
   H+ + NADH + But-2-enoyl-[acyl-carrier protein] => NAD+ + Butyryl-ACP (n-C4:0ACP)  (cytoplasm)
   Genes: SCO1814

4. 3-oxoacyl-[acyl-carrier-protein] synthase (n-C6:0) (3OAS60), EC 2.3.1.41
   H+ + Malonyl-[acyl-carrier protein] + Butyryl-ACP (n-C4:0ACP) => CO2 + 3-Oxohexanoyl-[acyl-carrier protein] + acyl carrier protein  (cytoplasm)
   Genes: SCO0548 or (SCO2390 or SCO1266)

5. 3-oxoacyl-[acyl-carrier-protein] reductase (n-C6:0) (3OAR60), EC 1.1.1.100
   NADPH + H+ + 3-Oxohexanoyl-[acyl-carrier protein] <=> NADP+ + (R)-3-Hydroxyhexanoyl-[acyl-carrier protein]  (cytoplasm)
   Genes: SCO1815 or SCO1345 or SCO1346 or SCO4501 or SCO1831 or SCO4681 or SCO0330

6. 3-hydroxyacyl-[acyl-carrier-protein] dehydratase (n-C6:0) (3HAD60), EC 4.2.1.58
   (R)-3-Hydroxyhexanoyl-[acyl-carrier protein] => H2O + trans-Hex-2-enoyl-[acyl-carrier protein]  (cytoplasm)

7. enoyl-[acyl-carrier-protein] reductase (NADH) (n-C6:0) (EAR60x), EC 1.3.1.9
   H+ + NADH + trans-Hex-2-enoyl-[acyl-carrier protein] => NAD+ + Hexanoyl-ACP (n-C6:0ACP)  (cytoplasm)
   Genes: SCO1814

8. 3-oxoacyl-[acyl-carrier-protein] synthase (n-C8:0) (3OAS80), EC 2.3.1.41
   H+ + Malonyl-[acyl-carrier protein] + Hexanoyl-ACP (n-C6:0ACP) => CO2 + 3-Oxooctanoyl-[acyl-carrier protein] + acyl carrier protein  (cytoplasm)
   Genes: SCO0548 or (SCO2390 or SCO1266)

9. 3-oxoacyl-[acyl-carrier-protein] reductase (n-C8:0) (3OAR80), EC 1.1.1.100
   NADPH + H+ + 3-Oxooctanoyl-[acyl-carrier protein] <=> NADP+ + (R)-3-Hydroxyoctanoyl-[acyl-carrier protein]  (cytoplasm)
   Genes: SCO1815 or SCO1345 or SCO1346 or SCO4501 or SCO1831 or SCO4681 or SCO0330

10. 3-hydroxyacyl-[acyl-carrier-protein] dehydratase (n-C8:0) (3HAD80), EC 4.2.1.58
   (R)-3-Hydroxyoctanoyl-[acyl-carrier protein] => H2O + trans-Oct-2-enoyl-[acyl-carrier protein]  (cytoplasm)

11. enoyl-[acyl-carrier-protein] reductase (NADH) (n-C8:0) (EAR80x), EC 1.3.1.9
   H+ + NADH + trans-Oct-2-enoyl-[acyl-carrier protein] => NAD+ + Octanoyl-ACP (n-C8:0ACP)  (cytoplasm)
   Genes: SCO1814

12. 3-oxoacyl-[acyl-carrier-protein] synthase (n-C10:0) (3OAS100), EC 2.3.1.41
   H+ + Malonyl-[acyl-carrier protein] + Octanoyl-ACP (n-C8:0ACP) => CO2 + 3-Oxodecanoyl-[acyl-carrier protein] + acyl carrier protein  (cytoplasm)
   Genes: SCO0548 or (SCO2390 or SCO1266)

13. 3-oxoacyl-[acyl-carrier-protein] reductase (n-C10:0) (3OAR100), EC 1.1.1.100
   NADPH + H+ + 3-Oxodecanoyl-[acyl-carrier protein] <=> NADP+ + (R)-3-Hydroxydecanoyl-[acyl-carrier protein]  (cytoplasm)
   Genes: SCO1815 or SCO1345 or SCO1346 or SCO4501 or SCO1831 or SCO4681 or SCO0330

14. 3-hydroxyacyl-[acyl-carrier-protein] dehydratase (n-C10:0) (3HAD100), EC 4.2.1.58
   (R)-3-Hydroxydecanoyl-[acyl-carrier protein] => H2O + trans-Dec-2-enoyl-[acyl-carrier protein]  (cytoplasm)

15. enoyl-[acyl-carrier-protein] reductase (NADH) (n-C10:0) (EAR100x), EC 1.3.1.9
   H+ + NADH + trans-Dec-2-enoyl-[acyl-carrier protein] => NAD+ + Decanoyl-ACP (n-C10:0ACP)  (cytoplasm)
   Genes: SCO1814

16. 3-oxoacyl-[acyl-carrier-protein] synthase (n-C12:0) (3OAS120), EC 2.3.1.41
   H+ + Malonyl-[acyl-carrier protein] + Decanoyl-ACP (n-C10:0ACP) => CO2 + 3-Oxododecanoyl-[acyl-carrier protein] + acyl carrier protein  (cytoplasm)
   Genes: SCO0548 or (SCO2390 or SCO1266)

17. 3-oxoacyl-[acyl-carrier-protein] reductase (n-C12:0) (3OAR120), EC 1.1.1.100
   NADPH + H+ + 3-Oxododecanoyl-[acyl-carrier protein] <=> NADP+ + (R)-3-Hydroxydodecanoyl-[acyl-carrier protein]  (cytoplasm)
   Genes: SCO1815 or SCO1345 or SCO1346 or SCO4501 or SCO1831 or SCO4681 or SCO0330

18. 3-hydroxyacyl-[acyl-carrier-protein] dehydratase (n-C12:0) (3HAD120), EC 4.2.1.58
   (R)-3-Hydroxydodecanoyl-[acyl-carrier protein] => H2O + trans-Dodec-2-enoyl-[acyl-carrier protein]  (cytoplasm)

19. enoyl-[acyl-carrier-protein] reductase (NADH) (n-C12:0) (EAR120x), EC 1.3.1.9
   H+ + NADH + trans-Dodec-2-enoyl-[acyl-carrier protein] => NAD+ + Dodecanoyl-ACP (n-C12:0ACP)  (cytoplasm)
   Genes: SCO1814

20. 3-oxoacyl-[acyl-carrier-protein] synthase (n-C14:0) (3OAS140), EC 2.3.1.41
   H+ + Malonyl-[acyl-carrier protein] + Dodecanoyl-ACP (n-C12:0ACP) => CO2 + 3-Oxotetradecanoyl-[acyl-carrier protein] + acyl carrier protein  (cytoplasm)
   Genes: SCO0548 or (SCO2390 or SCO1266)

21. 3-oxoacyl-[acyl-carrier-protein] reductase (n-C14:0) (3OAR140), EC 1.1.1.100
   NADPH + H+ + 3-Oxotetradecanoyl-[acyl-carrier protein] <=> NADP+ + (R)-3-Hydroxytetradecanoyl-[acyl-carrier protein]  (cytoplasm)
   Genes: SCO1815 or SCO1345 or SCO1346 or SCO4501 or SCO1831 or SCO4681 or SCO0330

22. 3-hydroxyacyl-[acyl-carrier-protein] dehydratase (n-C14:0) (3HAD140), EC 4.2.1.58
   (R)-3-Hydroxytetradecanoyl-[acyl-carrier protein] => H2O + trans-Tetradec-2-enoyl-[acyl-carrier protein]  (cytoplasm)

23. enoyl-[acyl-carrier-protein] reductase (NADH) (n-C14:0) (EAR140x), EC 1.3.1.9
   H+ + NADH + trans-Tetradec-2-enoyl-[acyl-carrier protein] => NAD+ + Myristoyl-ACP (n-C14:0ACP)  (cytoplasm)
   Genes: SCO1814

24. 3-oxoacyl-[acyl-carrier-protein] synthase (n-C16:0) (3OAS160), EC 2.3.1.41
   H+ + Malonyl-[acyl-carrier protein] + Myristoyl-ACP (n-C14:0ACP) => CO2 + 3-Oxohexadecanoyl-[acyl-carrier protein] + acyl carrier protein  (cytoplasm)
   Genes: SCO0548 or (SCO2390 or SCO1266)

25. 3-oxoacyl-[acyl-carrier-protein] reductase (n-C16:0) (3OAR160), EC 1.1.1.100
   NADPH + H+ + 3-Oxohexadecanoyl-[acyl-carrier protein] <=> NADP+ + R-3-hydroxypalmitoyl-[acyl-carrier protein]  (cytoplasm)
   Genes: SCO1815 or SCO1345 or SCO1346 or SCO4501 or SCO1831 or SCO4681 or SCO0330

26. 3-hydroxyacyl-[acyl-carrier-protein] dehydratase (n-C16:0) (3HAD160), EC 4.2.1.58
   R-3-hydroxypalmitoyl-[acyl-carrier protein] => H2O + trans-Hexadec-2-enoyl-[acyl-carrier protein]  (cytoplasm)

27. enoyl-[acyl-carrier-protein] reductase (NADH) (n-C16:0) (EAR160x), EC 1.3.1.9
   H+ + NADH + trans-Hexadec-2-enoyl-[acyl-carrier protein] => NAD+ + Palmitoyl-ACP (n-C16:0ACP)  (cytoplasm)
   Genes: SCO1814

28. 3-oxoacyl-[acyl-carrier-protein] synthase (n-C18:0) (3OAS180), EC 2.3.1.41
   H+ + Malonyl-[acyl-carrier protein] + Palmitoyl-ACP (n-C16:0ACP) => CO2 + 3-Oxooctadecanoyl-[acyl-carrier protein] + acyl carrier protein  (cytoplasm)
   Genes: SCO0548 or (SCO2390 or SCO1266)

29. 3-oxoacyl-[acyl-carrier-protein] reductase (n-C18:0) (3OAR180), EC 1.1.1.100
   NADPH + H+ + 3-Oxooctadecanoyl-[acyl-carrier protein] <=> NADP+ + (R)-3-Hydroxyoctadecanoyl-[acyl-carrier protein]  (cytoplasm)
   Genes: SCO1815 or SCO1345 or SCO1346 or SCO4501 or SCO1831 or SCO4681 or SCO0330

30. 3-hydroxyacyl-[acyl-carrier-protein] dehydratase (n-C18:0) (3HAD180), EC 4.2.1.58
   (R)-3-Hydroxyoctadecanoyl-[acyl-carrier protein] => H2O + trans-octadec-2-enoyl-[acyl-carrier protein]  (cytoplasm)

31. enoyl-[acyl-carrier-protein] reductase (NADH) (n-C18:0) (EAR180x), EC 1.3.1.9
   H+ + NADH + trans-octadec-2-enoyl-[acyl-carrier protein] => NAD+ + Octadecanoyl-ACP (n-C18:0ACP)  (cytoplasm)
   Genes: SCO1814

32. enoyl-[acyl-carrier-protein] reductase (NADPH) (n-C18:0) (EAR180y), EC 1.3.1.10
   NADPH + H+ + trans-octadec-2-enoyl-[acyl-carrier protein] => NADP+ + Octadecanoyl-ACP (n-C18:0ACP)  (cytoplasm)
   Genes: SCO1814

33. enoyl-[acyl-carrier-protein] reductase (NADPH) (n-C16:0) (EAR160y), EC 1.3.1.10
   NADPH + H+ + trans-Hexadec-2-enoyl-[acyl-carrier protein] => NADP+ + Palmitoyl-ACP (n-C16:0ACP)  (cytoplasm)
   Genes: SCO1814

34. enoyl-[acyl-carrier-protein] reductase (NADPH) (n-C14:0) (EAR140y), EC 1.3.1.10
   NADPH + H+ + trans-Tetradec-2-enoyl-[acyl-carrier protein] => NADP+ + Myristoyl-ACP (n-C14:0ACP)  (cytoplasm)
   Genes: SCO1814

35. enoyl-[acyl-carrier-protein] reductase (NADPH) (n-C12:0) (EAR120y), EC 1.3.1.10
   NADPH + H+ + trans-Dodec-2-enoyl-[acyl-carrier protein] => NADP+ + Dodecanoyl-ACP (n-C12:0ACP)  (cytoplasm)
   Genes: SCO1814

36. enoyl-[acyl-carrier-protein] reductase (NADPH) (n-C10:0) (EAR100y), EC 1.3.1.10
   NADPH + H+ + trans-Dec-2-enoyl-[acyl-carrier protein] => NADP+ + Decanoyl-ACP (n-C10:0ACP)  (cytoplasm)
   Genes: SCO1814

37. trans-2-decenoyl-ACP isomerase (T2DECAI)
   trans-Dec-2-enoyl-[acyl-carrier protein] <=> cis-dec-3-enoyl-[acyl-carrier protein] (n-C10:1)  (cytoplasm)

38. 3-oxoacyl-[acyl-carrier-protein] synthase (n-C12:1) (3OAS121), EC 2.3.1.41
   H+ + Malonyl-[acyl-carrier protein] + cis-dec-3-enoyl-[acyl-carrier protein] (n-C10:1) => CO2 + 3-oxo-cis-dodec-5-enoyl-[acyl-carrier protein] + acyl carrier protein  (cytoplasm)
   Genes: SCO0548 or (SCO2390 or SCO1266)

39. 3-oxoacyl-[acyl-carrier-protein] reductase (n-C12:1) (3OAR121), EC 1.1.1.100
   NADPH + H+ + 3-oxo-cis-dodec-5-enoyl-[acyl-carrier protein] <=> NADP+ + (R)-3-hydroxy-cis-dodec-5-enoyl-[acyl-carrier protein]  (cytoplasm)
   Genes: SCO1815 or SCO1345 or SCO1346 or SCO4501 or SCO1831 or SCO4681 or SCO0330

40. 3-hydroxyacyl-[acyl-carrier-protein] dehydratase (n-C12:1) (3HAD121), EC 4.2.1.58
   (R)-3-hydroxy-cis-dodec-5-enoyl-[acyl-carrier protein] => H2O + trans-3-cis-5-dodecenoyl-[acyl-carrier protein]  (cytoplasm)

41. enoyl-[acyl-carrier-protein] reductase (NADH) (n-C12:1) (EAR121x), EC 1.3.1.9
   H+ + NADH + trans-3-cis-5-dodecenoyl-[acyl-carrier protein] => NAD+ + cis-dodec-5-enoyl-[acyl-carrier protein] (n-C12:1)  (cytoplasm)
   Genes: SCO1814

42. 3-oxoacyl-[acyl-carrier-protein] synthase (n-C14:1) (3OAS141), EC 2.3.1.41
   H+ + Malonyl-[acyl-carrier protein] + cis-dodec-5-enoyl-[acyl-carrier protein] (n-C12:1) => CO2 + 3-oxo-cis-myristol-7-eoyl-[acyl-carrier protein] + acyl carrier protein  (cytoplasm)
   Genes: SCO0548 or (SCO2390 or SCO1266)

43. 3-oxoacyl-[acyl-carrier-protein] reductase (n-C14:1) (3OAR141), EC 1.1.1.100
   NADPH + H+ + 3-oxo-cis-myristol-7-eoyl-[acyl-carrier protein] <=> NADP+ + (R)-3-hydroxy-cis-myristol-7-eoyl-[acyl-carrier protein]  (cytoplasm)
   Genes: SCO1815 or SCO1345 or SCO1346 or SCO4501 or SCO1831 or SCO4681 or SCO0330

44. 3-hydroxyacyl-[acyl-carrier-protein] dehydratase (n-C14:1) (3HAD141), EC 4.2.1.58
   (R)-3-hydroxy-cis-myristol-7-eoyl-[acyl-carrier protein] => H2O + trans-3-cis-7-myristoleoyl-[acyl-carrier protein]  (cytoplasm)

45. enoyl-[acyl-carrier-protein] reductase (NADH) (n-C14:1) (EAR141x), EC 1.3.1.9
   H+ + NADH + trans-3-cis-7-myristoleoyl-[acyl-carrier protein] => NAD+ + cis-tetradec-7-enoyl-[acyl-carrier protein] (n-C14:1)  (cytoplasm)
   Genes: SCO1814

46. 3-oxoacyl-[acyl-carrier-protein] synthase (n-C16:1) (3OAS161), EC 2.3.1.41
   H+ + Malonyl-[acyl-carrier protein] + cis-tetradec-7-enoyl-[acyl-carrier protein] (n-C14:1) => CO2 + 3-oxo-cis-palm-9-eoyl-[acyl-carrier protein] + acyl carrier protein  (cytoplasm)
   Genes: SCO0548 or (SCO2390 or SCO1266)

47. 3-oxoacyl-[acyl-carrier-protein] reductase (n-C16:1) (3OAR161), EC 1.1.1.100
   NADPH + H+ + 3-oxo-cis-palm-9-eoyl-[acyl-carrier protein] <=> NADP+ + (R)-3-hydroxy-cis-palm-9-eoyl-[acyl-carrier protein]  (cytoplasm)
   Genes: SCO1815 or SCO1345 or SCO1346 or SCO4501 or SCO1831 or SCO4681 or SCO0330

48. 3-hydroxyacyl-[acyl-carrier-protein] dehydratase (n-C16:1) (3HAD161), EC 4.2.1.58
   (R)-3-hydroxy-cis-palm-9-eoyl-[acyl-carrier protein] => H2O + trans-3-cis-9-palmitoleoyl-[acyl-carrier protein]  (cytoplasm)

49. enoyl-[acyl-carrier-protein] reductase (NADH) (n-C16:1) (EAR161x), EC 1.3.1.9
   H+ + NADH + trans-3-cis-9-palmitoleoyl-[acyl-carrier protein] => NAD+ + cis-hexadec-9-enoyl-[acyl-carrier protein] (n-C16:1)  (cytoplasm)
   Genes: SCO1814

50. 3-oxoacyl-[acyl-carrier-protein] synthase (n-C18:1) (3OAS181), EC 2.3.1.41
   H+ + Malonyl-[acyl-carrier protein] + cis-hexadec-9-enoyl-[acyl-carrier protein] (n-C16:1) => CO2 + 3-oxo-cis-vacc-11-enoyl-[acyl-carrier protein] + acyl carrier protein  (cytoplasm)
   Genes: SCO0548 or (SCO2390 or SCO1266)

51. 3-oxoacyl-[acyl-carrier-protein] reductase (n-C18:1) (3OAR181), EC 1.1.1.100
   NADPH + H+ + 3-oxo-cis-vacc-11-enoyl-[acyl-carrier protein] <=> NADP+ + (R)-3-hydroxy-cis-vacc-11-enoyl-[acyl-carrier protein]  (cytoplasm)
   Genes: SCO1815 or SCO1345 or SCO1346 or SCO4501 or SCO1831 or SCO4681 or SCO0330

52. 3-hydroxyacyl-[acyl-carrier-protein] dehydratase (n-C18:1) (3HAD181), EC 4.2.1.58
   (R)-3-hydroxy-cis-vacc-11-enoyl-[acyl-carrier protein] => H2O + trans-3-cis-11-vacceoyl-[acyl-carrier protein]  (cytoplasm)

53. enoyl-[acyl-carrier-protein] reductase (NADH) (n-C18:1) (EAR181x), EC 1.3.1.9
   H+ + NADH + trans-3-cis-11-vacceoyl-[acyl-carrier protein] => NAD+ + cis-octadec-11-enoyl-[acyl-carrier protein] (n-C18:1)  (cytoplasm)
   Genes: SCO1814

54. enoyl-[acyl-carrier-protein] reductase (NADPH) (n-C18:1) (EAR181y), EC 1.3.1.10
   NADPH + H+ + trans-3-cis-11-vacceoyl-[acyl-carrier protein] => NADP+ + cis-octadec-11-enoyl-[acyl-carrier protein] (n-C18:1)  (cytoplasm)
   Genes: SCO1814

55. enoyl-[acyl-carrier-protein] reductase (NADPH) (n-C16:1) (EAR161y), EC 1.3.1.10
   NADPH + H+ + trans-3-cis-9-palmitoleoyl-[acyl-carrier protein] => NADP+ + cis-hexadec-9-enoyl-[acyl-carrier protein] (n-C16:1)  (cytoplasm)
   Genes: SCO1814

56. enoyl-[acyl-carrier-protein] reductase (NADPH) (n-C14:1) (EAR141y), EC 1.3.1.10
   NADPH + H+ + trans-3-cis-7-myristoleoyl-[acyl-carrier protein] => NADP+ + cis-tetradec-7-enoyl-[acyl-carrier protein] (n-C14:1)  (cytoplasm)
   Genes: SCO1814

57. enoyl-[acyl-carrier-protein] reductase (NADPH) (n-C12:1) (EAR121y), EC 1.3.1.10
   NADPH + H+ + trans-3-cis-5-dodecenoyl-[acyl-carrier protein] => NADP+ + cis-dodec-5-enoyl-[acyl-carrier protein] (n-C12:1)  (cytoplasm)
   Genes: SCO1814

58. enoyl-[acyl-carrier-protein] reductase (NADPH) (n-C8:0) (EAR80y), EC 1.3.1.10
   NADPH + H+ + trans-Oct-2-enoyl-[acyl-carrier protein] => NADP+ + Octanoyl-ACP (n-C8:0ACP)  (cytoplasm)
   Genes: SCO1814

59. enoyl-[acyl-carrier-protein] reductase (NADPH) (n-C6:0) (EAR60y), EC 1.3.1.10
   NADPH + H+ + trans-Hex-2-enoyl-[acyl-carrier protein] => NADP+ + Hexanoyl-ACP (n-C6:0ACP)  (cytoplasm)
   Genes: SCO1814

60. enoyl-[acyl-carrier-protein] reductase (NADPH) (n-C4:0) (EAR40y), EC 1.3.1.10
   NADPH + H+ + But-2-enoyl-[acyl-carrier protein] => NADP+ + Butyryl-ACP (n-C4:0ACP)  (cytoplasm)
   Genes: SCO1814

61. 3-oxoacyl-[acyl-carrier-protein] synthase (n-C5:0) (3OAS50), EC 2.3.1.41
   H+ + Malonyl-[acyl-carrier protein] + Propionyl-ACP (n-C3:0ACP) => CO2 + 3-Oxopentanoyl-[acyl-carrier protein] + acyl carrier protein  (cytoplasm)
   Genes: SCO0548 or (SCO2390 or SCO1266)

62. 3-oxoacyl-[acyl-carrier-protein] reductase (n-C5:0) (3OAR50), EC 1.1.1.100
   NADPH + H+ + 3-Oxopentanoyl-[acyl-carrier protein] <=> NADP+ + (R)-3-Hydroxypentanoyl-[acyl-carrier protein]  (cytoplasm)
   Genes: SCO1815 or SCO1345 or SCO1346 or SCO4501 or SCO1831 or SCO4681 or SCO0330

63. 3-hydroxyacyl-[acyl-carrier-protein] dehydratase (n-C5:0) (3HAD50), EC 4.2.1.58
   (R)-3-Hydroxypentanoyl-[acyl-carrier protein] => H2O + trans-pent-2-enoyl-[acyl-carrier protein]  (cytoplasm)

64. enoyl-[acyl-carrier-protein] reductase (NADH) (n-C5:0) (EAR50x), EC 1.3.1.9
   H+ + NADH + trans-pent-2-enoyl-[acyl-carrier protein] => NAD+ + Pentanoyl-ACP (n-C5:0ACP)  (cytoplasm)
   Genes: SCO1814

65. 3-oxoacyl-[acyl-carrier-protein] synthase (n-C7:0) (3OAS70), EC 2.3.1.41
   H+ + Malonyl-[acyl-carrier protein] + Pentanoyl-ACP (n-C5:0ACP) => CO2 + 3-Oxoheptanoyl-[acyl-carrier protein] + acyl carrier protein  (cytoplasm)
   Genes: SCO0548 or (SCO2390 or SCO1266)

66. 3-oxoacyl-[acyl-carrier-protein] reductase (n-C7:0) (3OAR70), EC 1.1.1.100
   NADPH + H+ + 3-Oxoheptanoyl-[acyl-carrier protein] <=> NADP+ + (R)-3-Hydroxyheptanoyl-[acyl-carrier protein]  (cytoplasm)
   Genes: SCO1815 or SCO1345 or SCO1346 or SCO4501 or SCO1831 or SCO4681 or SCO0330

67. 3-hydroxyacyl-[acyl-carrier-protein] dehydratase (n-C7:0) (3HAD70), EC 4.2.1.58
   (R)-3-Hydroxyheptanoyl-[acyl-carrier protein] => H2O + trans-hep-2-enoyl-[acyl-carrier protein]  (cytoplasm)

68. enoyl-[acyl-carrier-protein] reductase (NADH) (n-C7:0) (EAR70x), EC 1.3.1.9
   H+ + NADH + trans-hep-2-enoyl-[acyl-carrier protein] => NAD+ + Heptanoyl-ACP (n-C7:0ACP)  (cytoplasm)
   Genes: SCO1814

69. 3-oxoacyl-[acyl-carrier-protein] synthase (n-C9:0) (3OAS90), EC 2.3.1.41
   H+ + Malonyl-[acyl-carrier protein] + Heptanoyl-ACP (n-C7:0ACP) => CO2 + 3-Oxononanoyl-[acyl-carrier protein] + acyl carrier protein  (cytoplasm)
   Genes: SCO0548 or (SCO2390 or SCO1266)

70. 3-oxoacyl-[acyl-carrier-protein] reductase (n-C9:0) (3OAR90), EC 1.1.1.100
   NADPH + H+ + 3-Oxononanoyl-[acyl-carrier protein] <=> NADP+ + (R)-3-Hydroxynonanoyl-[acyl-carrier protein]  (cytoplasm)
   Genes: SCO1815 or SCO1345 or SCO1346 or SCO4501 or SCO1831 or SCO4681 or SCO0330

71. 3-hydroxyacyl-[acyl-carrier-protein] dehydratase (n-C9:0) (3HAD90), EC 4.2.1.58
   (R)-3-Hydroxynonanoyl-[acyl-carrier protein] => H2O + trans-non-2-enoyl-[acyl-carrier protein]  (cytoplasm)

72. enoyl-[acyl-carrier-protein] reductase (NADH) (n-C9:0) (EAR90x), EC 1.3.1.9
   H+ + NADH + trans-non-2-enoyl-[acyl-carrier protein] => NAD+ + Nonanoyl-ACP (n-C9:0ACP)  (cytoplasm)
   Genes: SCO1814

73. 3-oxoacyl-[acyl-carrier-protein] synthase (n-C11:0) (3OAS110), EC 2.3.1.41
   H+ + Malonyl-[acyl-carrier protein] + Nonanoyl-ACP (n-C9:0ACP) => CO2 + 3-Oxoundecanoyl-[acyl-carrier protein] + acyl carrier protein  (cytoplasm)
   Genes: SCO0548 or (SCO2390 or SCO1266)

74. 3-oxoacyl-[acyl-carrier-protein] reductase (n-C11:0) (3OAR110), EC 1.1.1.100
   NADPH + H+ + 3-Oxoundecanoyl-[acyl-carrier protein] <=> NADP+ + (R)-3-Hydroxyundecanoyl-[acyl-carrier protein]  (cytoplasm)
   Genes: SCO1815 or SCO1345 or SCO1346 or SCO4501 or SCO1831 or SCO4681 or SCO0330

75. 3-hydroxyacyl-[acyl-carrier-protein] dehydratase (n-C11:0) (3HAD110), EC 4.2.1.58
   (R)-3-Hydroxyundecanoyl-[acyl-carrier protein] => H2O + trans-undec-2-enoyl-[acyl-carrier protein]  (cytoplasm)

76. enoyl-[acyl-carrier-protein] reductase (NADH) (n-C11:0) (EAR110x), EC 1.3.1.9
   H+ + NADH + trans-undec-2-enoyl-[acyl-carrier protein] => NAD+ + Undecanoyl-ACP (n-C11:0ACP)  (cytoplasm)
   Genes: SCO1814

77. 3-oxoacyl-[acyl-carrier-protein] synthase (n-C13:0) (3OAS130), EC 2.3.1.41
   H+ + Malonyl-[acyl-carrier protein] + Undecanoyl-ACP (n-C11:0ACP) => CO2 + 3-Oxotridecanoyl-[acyl-carrier protein] + acyl carrier protein  (cytoplasm)
   Genes: SCO0548 or (SCO2390 or SCO1266)

78. 3-oxoacyl-[acyl-carrier-protein] reductase (n-C13:0) (3OAR130), EC 1.1.1.100
   NADPH + H+ + 3-Oxotridecanoyl-[acyl-carrier protein] <=> NADP+ + (R)-3-Hydroxytridecanoyl-[acyl-carrier protein]  (cytoplasm)
   Genes: SCO1815 or SCO1345 or SCO1346 or SCO4501 or SCO1831 or SCO4681 or SCO0330

79. 3-hydroxyacyl-[acyl-carrier-protein] dehydratase (n-C13:0) (3HAD130), EC 4.2.1.58
   (R)-3-Hydroxytridecanoyl-[acyl-carrier protein] => H2O + trans-tridec-2-enoyl-[acyl-carrier protein]  (cytoplasm)

80. enoyl-[acyl-carrier-protein] reductase (NADH) (n-C13:0) (EAR130x), EC 1.3.1.9
   H+ + NADH + trans-tridec-2-enoyl-[acyl-carrier protein] => NAD+ + Tridecanoyl-ACP (n-C13:0ACP)  (cytoplasm)
   Genes: SCO1814

81. 3-oxoacyl-[acyl-carrier-protein] synthase (n-C15:0) (3OAS150), EC 2.3.1.41
   H+ + Malonyl-[acyl-carrier protein] + Tridecanoyl-ACP (n-C13:0ACP) => CO2 + 3-Oxopentadecanoyl-[acyl-carrier protein] + acyl carrier protein  (cytoplasm)
   Genes: SCO0548 or (SCO2390 or SCO1266)

82. 3-oxoacyl-[acyl-carrier-protein] reductase (n-C15:0) (3OAR150), EC 1.1.1.100
   NADPH + H+ + 3-Oxopentadecanoyl-[acyl-carrier protein] <=> NADP+ + (R)-3-Hydroxypentadecanoyl-[acyl-carrier protein]  (cytoplasm)
   Genes: SCO1815 or SCO1345 or SCO1346 or SCO4501 or SCO1831 or SCO4681 or SCO0330

83. 3-hydroxyacyl-[acyl-carrier-protein] dehydratase (n-C15:0) (3HAD150), EC 4.2.1.58
   (R)-3-Hydroxypentadecanoyl-[acyl-carrier protein] => H2O + trans-pentadec-2-enoyl-[acyl-carrier protein]  (cytoplasm)

84. enoyl-[acyl-carrier-protein] reductase (NADH) (n-C15:0) (EAR150x), EC 1.3.1.9
   H+ + NADH + trans-pentadec-2-enoyl-[acyl-carrier protein] => NAD+ + Pentadecanoyl-ACP (n-C15:0ACP)  (cytoplasm)
   Genes: SCO1814

85. 3-oxoacyl-[acyl-carrier-protein] synthase (n-C17:0) (3OAS170), EC 2.3.1.41
   H+ + Malonyl-[acyl-carrier protein] + Pentadecanoyl-ACP (n-C15:0ACP) => CO2 + 3-Oxoheptadecanoyl-[acyl-carrier protein] + acyl carrier protein  (cytoplasm)
   Genes: SCO0548 or (SCO2390 or SCO1266)

86. 3-oxoacyl-[acyl-carrier-protein] reductase (n-C17:0) (3OAR170), EC 1.1.1.100
   NADPH + H+ + 3-Oxoheptadecanoyl-[acyl-carrier protein] <=> NADP+ + (R)-3-Hydroxyheptadecanoyl-[acyl-carrier protein]  (cytoplasm)
   Genes: SCO1815 or SCO1345 or SCO1346 or SCO4501 or SCO1831 or SCO4681 or SCO0330

87. 3-hydroxyacyl-[acyl-carrier-protein] dehydratase (n-C17:0) (3HAD170), EC 4.2.1.58
   (R)-3-Hydroxyheptadecanoyl-[acyl-carrier protein] => H2O + trans-heptadec-2-enoyl-[acyl-carrier protein]  (cytoplasm)

88. enoyl-[acyl-carrier-protein] reductase (NADH) (n-C17:0) (EAR170x), EC 1.3.1.9
   H+ + NADH + trans-heptadec-2-enoyl-[acyl-carrier protein] => NAD+ + Heptadecanoyl-ACP (n-C17:0ACP)  (cytoplasm)
   Genes: SCO1814

89. enoyl-[acyl-carrier-protein] reductase (NADPH) (n-C17:0) (EAR170y), EC 1.3.1.10
   NADPH + H+ + trans-heptadec-2-enoyl-[acyl-carrier protein] => NADP+ + Heptadecanoyl-ACP (n-C17:0ACP)  (cytoplasm)
   Genes: SCO1814

90. enoyl-[acyl-carrier-protein] reductase (NADPH) (n-C15:0) (EAR150y), EC 1.3.1.10
   NADPH + H+ + trans-pentadec-2-enoyl-[acyl-carrier protein] => NADP+ + Pentadecanoyl-ACP (n-C15:0ACP)  (cytoplasm)
   Genes: SCO1814

91. enoyl-[acyl-carrier-protein] reductase (NADPH) (n-C13:0) (EAR130y), EC 1.3.1.10
   NADPH + H+ + trans-tridec-2-enoyl-[acyl-carrier protein] => NADP+ + Tridecanoyl-ACP (n-C13:0ACP)  (cytoplasm)
   Genes: SCO1814

92. enoyl-[acyl-carrier-protein] reductase (NADPH) (n-C11:0) (EAR110y), EC 1.3.1.10
   NADPH + H+ + trans-undec-2-enoyl-[acyl-carrier protein] => NADP+ + Undecanoyl-ACP (n-C11:0ACP)  (cytoplasm)
   Genes: SCO1814

93. enoyl-[acyl-carrier-protein] reductase (NADPH) (n-C9:0) (EAR90y), EC 1.3.1.10
   NADPH + H+ + trans-non-2-enoyl-[acyl-carrier protein] => NADP+ + Nonanoyl-ACP (n-C9:0ACP)  (cytoplasm)
   Genes: SCO1814

94. enoyl-[acyl-carrier-protein] reductase (NADPH) (n-C7:0) (EAR70y), EC 1.3.1.10
   NADPH + H+ + trans-hep-2-enoyl-[acyl-carrier protein] => NADP+ + Heptanoyl-ACP (n-C7:0ACP)  (cytoplasm)
   Genes: SCO1814

95. enoyl-[acyl-carrier-protein] reductase (NADPH) (n-C5:0) (EAR50y), EC 1.3.1.10
   NADPH + H+ + trans-pent-2-enoyl-[acyl-carrier protein] => NADP+ + Pentanoyl-ACP (n-C5:0ACP)  (cytoplasm)
   Genes: SCO1814

96. 3-oxoacyl-[acyl-carrier-protein] synthase (ante-iso-C7:0) (3OASai70), EC 2.3.1.41
   H+ + Malonyl-[acyl-carrier protein] + Ante-isovaleryl-ACP (ante-iso-C5:0ACP) => CO2 + 3-Oxoante-isoheptanoyl-[acyl-carrier protein] + acyl carrier protein  (cytoplasm)
   Genes: SCO0548 or (SCO2390 or SCO1266)

97. 3-oxoacyl-[acyl-carrier-protein] reductase (ante-iso-C7:0) (3OARai70), EC 1.1.1.100
   NADPH + H+ + 3-Oxoante-isoheptanoyl-[acyl-carrier protein] <=> NADP+ + (R)-3-Hydroxyante-isoheptanoyl-[acyl-carrier protein]  (cytoplasm)
   Genes: SCO1815 or SCO1345 or SCO1346 or SCO4501 or SCO1831 or SCO4681 or SCO0330

98. 3-hydroxyacyl-[acyl-carrier-protein] dehydratase (ante-iso-C7:0) (3HADai70), EC 4.2.1.58
   (R)-3-Hydroxyante-isoheptanoyl-[acyl-carrier protein] => H2O + trans-ante-isohep-2-enoyl-[acyl-carrier protein]  (cytoplasm)

99. enoyl-[acyl-carrier-protein] reductase (NADH) (ante-iso-C7:0) (EARai70x), EC 1.3.1.9
   H+ + NADH + trans-ante-isohep-2-enoyl-[acyl-carrier protein] => NAD+ + Ante-isoheptanoyl-ACP (ante-iso-C7:0ACP)  (cytoplasm)
   Genes: SCO1814

100. 3-oxoacyl-[acyl-carrier-protein] synthase (ante-iso-C9:0) (3OASai90), EC 2.3.1.41
   H+ + Malonyl-[acyl-carrier protein] + Ante-isoheptanoyl-ACP (ante-iso-C7:0ACP) => CO2 + 3-Oxoante-isononanoyl-[acyl-carrier protein] + acyl carrier protein  (cytoplasm)
   Genes: SCO0548 or (SCO2390 or SCO1266)

101. 3-oxoacyl-[acyl-carrier-protein] reductase (ante-iso-C9:0) (3OARai90), EC 1.1.1.100
   NADPH + H+ + 3-Oxoante-isononanoyl-[acyl-carrier protein] <=> NADP+ + (R)-3-Hydroxyante-isononanoyl-[acyl-carrier protein]  (cytoplasm)
   Genes: SCO1815 or SCO1345 or SCO1346 or SCO4501 or SCO1831 or SCO4681 or SCO0330

102. 3-hydroxyacyl-[acyl-carrier-protein] dehydratase (ante-iso-C9:0) (3HADai90), EC 4.2.1.58
   (R)-3-Hydroxyante-isononanoyl-[acyl-carrier protein] => H2O + trans-ante-isonon-2-enoyl-[acyl-carrier protein]  (cytoplasm)

103. enoyl-[acyl-carrier-protein] reductase (NADH) (ante-iso-C9:0) (EARai90x), EC 1.3.1.9
   H+ + NADH + trans-ante-isonon-2-enoyl-[acyl-carrier protein] => NAD+ + Ante-isononanoyl-ACP (ante-iso-C9:0ACP)  (cytoplasm)
   Genes: SCO1814

104. 3-oxoacyl-[acyl-carrier-protein] synthase (ante-iso-C11:0) (3OASai110), EC 2.3.1.41
   H+ + Malonyl-[acyl-carrier protein] + Ante-isononanoyl-ACP (ante-iso-C9:0ACP) => CO2 + 3-Oxoante-isoundecanoyl-[acyl-carrier protein] + acyl carrier protein  (cytoplasm)
   Genes: SCO0548 or (SCO2390 or SCO1266)

105. 3-oxoacyl-[acyl-carrier-protein] reductase (ante-iso-C11:0) (3OARai110), EC 1.1.1.100
   NADPH + H+ + 3-Oxoante-isoundecanoyl-[acyl-carrier protein] <=> NADP+ + (R)-3-Hydroxyante-isoundecanoyl-[acyl-carrier protein]  (cytoplasm)
   Genes: SCO1815 or SCO1345 or SCO1346 or SCO4501 or SCO1831 or SCO4681 or SCO0330

106. 3-hydroxyacyl-[acyl-carrier-protein] dehydratase (ante-iso-C11:0) (3HADai110), EC 4.2.1.58
   (R)-3-Hydroxyante-isoundecanoyl-[acyl-carrier protein] => H2O + trans-ante-isoundec-2-enoyl-[acyl-carrier protein]  (cytoplasm)

107. enoyl-[acyl-carrier-protein] reductase (NADH) (ante-iso-C11:0) (EARai110x), EC 1.3.1.9
   H+ + NADH + trans-ante-isoundec-2-enoyl-[acyl-carrier protein] => NAD+ + Ante-isoundecanoyl-ACP (ante-iso-C11:0ACP)  (cytoplasm)
   Genes: SCO1814

108. 3-oxoacyl-[acyl-carrier-protein] synthase (ante-iso-C13:0) (3OASai130), EC 2.3.1.41
   H+ + Malonyl-[acyl-carrier protein] + Ante-isoundecanoyl-ACP (ante-iso-C11:0ACP) => CO2 + 3-Oxoante-isotridecanoyl-[acyl-carrier protein] + acyl carrier protein  (cytoplasm)
   Genes: SCO0548 or (SCO2390 or SCO1266)

109. 3-oxoacyl-[acyl-carrier-protein] reductase (ante-iso-C13:0) (3OARai130), EC 1.1.1.100
   NADPH + H+ + 3-Oxoante-isotridecanoyl-[acyl-carrier protein] <=> NADP+ + (R)-3-Hydroxyante-isotridecanoyl-[acyl-carrier protein]  (cytoplasm)
   Genes: SCO1815 or SCO1345 or SCO1346 or SCO4501 or SCO1831 or SCO4681 or SCO0330

110. 3-hydroxyacyl-[acyl-carrier-protein] dehydratase (ante-iso-C13:0) (3HADai130), EC 4.2.1.58
   (R)-3-Hydroxyante-isotridecanoyl-[acyl-carrier protein] => H2O + trans-ante-isotridec-2-enoyl-[acyl-carrier protein]  (cytoplasm)

111. enoyl-[acyl-carrier-protein] reductase (NADH) (ante-iso-C13:0) (EARai130x), EC 1.3.1.9
   H+ + NADH + trans-ante-isotridec-2-enoyl-[acyl-carrier protein] => NAD+ + Ante-isotridecanoyl-ACP (ante-iso-C13:0ACP)  (cytoplasm)
   Genes: SCO1814

112. 3-oxoacyl-[acyl-carrier-protein] synthase (ante-iso-C15:0) (3OASai150), EC 2.3.1.41
   H+ + Malonyl-[acyl-carrier protein] + Ante-isotridecanoyl-ACP (ante-iso-C13:0ACP) => CO2 + 3-Oxoante-isopentadecanoyl-[acyl-carrier protein] + acyl carrier protein  (cytoplasm)
   Genes: SCO0548 or (SCO2390 or SCO1266)

113. 3-oxoacyl-[acyl-carrier-protein] reductase (ante-iso-C15:0) (3OARai150), EC 1.1.1.100
   NADPH + H+ + 3-Oxoante-isopentadecanoyl-[acyl-carrier protein] <=> NADP+ + (R)-3-Hydroxyante-isopentadecanoyl-[acyl-carrier protein]  (cytoplasm)
   Genes: SCO1815 or SCO1345 or SCO1346 or SCO4501 or SCO1831 or SCO4681 or SCO0330

114. 3-hydroxyacyl-[acyl-carrier-protein] dehydratase (ante-iso-C15:0) (3HADai150), EC 4.2.1.58
   (R)-3-Hydroxyante-isopentadecanoyl-[acyl-carrier protein] => H2O + trans-ante-isopentadec-2-enoyl-[acyl-carrier protein]  (cytoplasm)

115. enoyl-[acyl-carrier-protein] reductase (NADH) (ante-iso-C15:0) (EARai150x), EC 1.3.1.9
   H+ + NADH + trans-ante-isopentadec-2-enoyl-[acyl-carrier protein] => NAD+ + Ante-isopentadecanoyl-ACP (ante-iso-C15:0ACP)  (cytoplasm)
   Genes: SCO1814

116. 3-oxoacyl-[acyl-carrier-protein] synthase (ante-iso-C17:0) (3OASai170), EC 2.3.1.41
   H+ + Malonyl-[acyl-carrier protein] + Ante-isopentadecanoyl-ACP (ante-iso-C15:0ACP) => CO2 + 3-Oxoante-isoheptadecanoyl-[acyl-carrier protein] + acyl carrier protein  (cytoplasm)
   Genes: SCO0548 or (SCO2390 or SCO1266)

117. 3-oxoacyl-[acyl-carrier-protein] reductase (ante-iso-C17:0) (3OARai170), EC 1.1.1.100
   NADPH + H+ + 3-Oxoante-isoheptadecanoyl-[acyl-carrier protein] <=> NADP+ + (R)-3-Hydroxyante-isoheptadecanoyl-[acyl-carrier protein]  (cytoplasm)
   Genes: SCO1815 or SCO1345 or SCO1346 or SCO4501 or SCO1831 or SCO4681 or SCO0330

118. 3-hydroxyacyl-[acyl-carrier-protein] dehydratase (ante-iso-C17:0) (3HADai170), EC 4.2.1.58
   (R)-3-Hydroxyante-isoheptadecanoyl-[acyl-carrier protein] => H2O + trans-ante-isoheptadec-2-enoyl-[acyl-carrier protein]  (cytoplasm)

119. enoyl-[acyl-carrier-protein] reductase (NADH) (ante-iso-C17:0) (EARai170x), EC 1.3.1.9
   H+ + NADH + trans-ante-isoheptadec-2-enoyl-[acyl-carrier protein] => NAD+ + Ante-isoheptadecanoyl-ACP (ante-iso-C17:0ACP)  (cytoplasm)
   Genes: SCO1814

120. enoyl-[acyl-carrier-protein] reductase (NADPH) (ante-iso-C17:0) (EARai170y), EC 1.3.1.10
   NADPH + H+ + trans-ante-isoheptadec-2-enoyl-[acyl-carrier protein] => NADP+ + Ante-isoheptadecanoyl-ACP (ante-iso-C17:0ACP)  (cytoplasm)
   Genes: SCO1814

121. enoyl-[acyl-carrier-protein] reductase (NADPH) (ante-iso-C15:0) (EARai150y), EC 1.3.1.10
   NADPH + H+ + trans-ante-isopentadec-2-enoyl-[acyl-carrier protein] => NADP+ + Ante-isopentadecanoyl-ACP (ante-iso-C15:0ACP)  (cytoplasm)
   Genes: SCO1814

122. enoyl-[acyl-carrier-protein] reductase (NADPH) (ante-iso-C13:0) (EARai130y), EC 1.3.1.10
   NADPH + H+ + trans-ante-isotridec-2-enoyl-[acyl-carrier protein] => NADP+ + Ante-isotridecanoyl-ACP (ante-iso-C13:0ACP)  (cytoplasm)
   Genes: SCO1814